Methylglyoxal Metabolism in an organism or community that the file does not name
Subsystem of SRR9206002.asm1 (Gibbons-Lab/2021_microbiome_course_data), a genome-scale metabolic model of an organism or community that the file does not name. It holds 4 reactions and 9 genes.
The model file names no subsystems; reactions are grouped by the subsystem or pathway that their identifiers have in BiGG, VMH, KEGG or MetaCyc, so a group may be only a fragment of its pathway.

- Aminoacetone + H2O + O2 → Hydrogen peroxide + Methylglyoxal + Ammonium in the cytosol. Aminoacetone:oxygen oxidoreductase(deaminating)(flavin-containing) (EC 1.4.3.21, 1.4.3.4, 1.4.3.6), no gene assigned. Rhea 28186, 28187; KEGG R02529; MetaNetX MNXR95149.
- H+ + Methylglyoxal + NADPH → Acetol cytosol + NADP+ in the cytosol. Aldose reductase (methylglyoxal) (EC 1.1.1.-), encoded by k141_15_24 or k141_15_26 or k141_15_342 or k141_16_208 or k141_28_52 or k141_29_32 or k141_36_52 or k141_43_202. Rhea 27986, 27987; KEGG R02528; MetaNetX MNXR95788.
- H+ + Methylglyoxal + NADH → D-Lactaldehyde + NAD+ in the cytosol. D-Lactaldehyde:NAD+ 1-oxidoreductase (EC 1.1.1.78, 1.1.1.79), encoded by k141_15_26. Rhea 24528, 24529; KEGG R02527; MetaNetX MNXR101008.
- H2O + (R)-S-Lactoylglutathione → Reduced glutathione + H+ + D-Lactate in the cytosol. Hydroxyacylglutathione hydrolase (EC 3.1.2.6), encoded by k141_15_236. Rhea 25245, 25246; KEGG R01736; MetaNetX MNXR100353.

Genes: k141_15_24, k141_15_26, k141_15_342, k141_16_208, k141_28_52, k141_29_32, k141_36_52, k141_43_202, k141_15_236